# De Novo Triacylglycerol Biosynthesis TG(22:0/18:1(11Z)/22:0) (PW154907)

Organism: Bos taurus
Category: Metabolic
Propagated by homology from PW020551

## Description
A triglyceride (TG, triacylglycerol, TAG, or triacylglyceride) is an ester derived from glycerol and three fatty acids. Triglycerides are the main constituents of body fat in humans and other animals, as well as vegetable fat. They are also present in the blood to enable the bidirectional transference of adipose fat and blood glucose from the liver, and are a major component of human skin oils. (Wikipedia) De novo biosynthesis of triglycerides is also known as the phosphatidic acid pathway, and it is mainly associated with the liver and adipose tissue. All membrane-localized enzymes are coloured dark green in the image. First, dihydroxyacetone phosphate (or glycerone phosphate) from glycolysis is used by the cytosolic enzyme glycerol-3-phosphate dehydrogenase [NAD(+)] to synthesize sn-glycerol 3-phosphate. Second, the mitochondrial outer membrane enzyme glycerol-3-phosphate acyltransferase esterifies an acyl-group to the sn-1 position of sn-glycerol 3-phosphate to form 1-acyl-sn-glycerol 3-phosphate (lysophosphatidic acid or LPA). The next three steps are localized to the endoplasmic reticulum membrane. The enzyme 1-acyl-sn-glycerol-3-phosphate acyltransferase converts LPA into phosphatidic acid (1,2-diacyl-sn-glycerol 3-phosphate) by esterifying an acyl-group to the sn-2 position of the glycerol backbone. Next, magnesium-dependent phosphatidate phosphatase catalyzes the conversion of phosphatidic acid into diacylglycerol. Last, the enzyme diacylglycerol O-acyltransferase synthesizes triacylglycerol from diacylglycerol and a fatty acyl-CoA.

## Reactions among these elements
1. Dihydroxyacetone phosphate + NADH => Glycerol 3-phosphate + NAD; catalyst: Glycerol-3-phosphate dehydrogenase [NAD(+)], cytoplasmic (GPD1)
2. Docosanoyl-CoA + Glycerol 3-phosphate => Coenzyme A + LysoPA(22:0/0:0); catalyst: Glycerol-3-phosphate acyltransferase (GNPAT)
3. LysoPA(22:0/0:0) + cis-Vaccenoyl-CoA => Coenzyme A + PA(22:0/18:1(11Z)); catalyst: 1-Acyl-sn-glycerol-3-phosphate acyltransferase
4. PA(22:0/18:1(11Z)) + Water => DG(22:0/18:1(11Z)/0:0) + Phosphate; catalyst: Phosphatidate phosphatase
5. DG(22:0/18:1(11Z)/0:0) + Docosanoyl-CoA => TG(22:0/18:1(11Z)/22:0) + Coenzyme A; catalyst: Diacylglycerol O-acyltransferase

## Proteins
Glycerol-3-phosphate dehydrogenase [NAD(+)], cytoplasmic (GPD1, Q5EA88)

## Metabolites
cis-Vaccenoyl-CoA; Coenzyme A; DG(22:0/18:1(11Z)/0:0); Dihydroxyacetone phosphate; Docosanoyl-CoA; Glycerol 3-phosphate; Hydrogen Ion; LysoPA(22:0/0:0); NAD; NADH; PA(22:0/18:1(11Z)); Phosphate; TG(22:0/18:1(11Z)/22:0); Water